Pathway: Biosynthesis of cofactors - Lysobacter auxotrophicus (part 1 of 2)
KEGG pathway laux01240
Organism: Lysobacter auxotrophicus (Prokaryotes > Bacteria > other Gammaproteobacteria > Lysobacter)
Derived from the reference map by orthology, which does not show that the pathway is active here.
Class: Pathway map

## Heme biosynthesis, plants and bacteria, glutamate => heme (module M00121, complete in this genome)
1) L-Glutamate => L-Glutamyl-tRNA(Glu). tRNA(Glu) + L-Glutamate + ATP <=> L-Glutamyl-tRNA(Glu) + Diphosphate + AMP (R05578, EC 6.1.1.17). Catalysed by glutamyl-tRNA synthetase: gltX (LA521A_10210).
2) L-Glutamyl-tRNA(Glu) => (S)-4-Amino-5-oxopentanoate. L-Glutamyl-tRNA(Glu) + NADPH + H+ <=> (S)-4-Amino-5-oxopentanoate + tRNA(Glu) + NADP+ (R04109, EC 1.2.1.70). Catalysed by glutamyl-tRNA reductase: hemA (LA521A_09260).
3) (S)-4-Amino-5-oxopentanoate => 5-Aminolevulinate. 5-Aminolevulinate <=> (S)-4-Amino-5-oxopentanoate (R02272, EC 5.4.3.8). Catalysed by glutamate-1-semialdehyde 2,1-aminomutase: hemL (LA521A_31790).
4) 5-Aminolevulinate => Porphobilinogen. 2 5-Aminolevulinate <=> Porphobilinogen + 2 H2O (R00036, EC 4.2.1.24). Catalysed by porphobilinogen synthase: hemB (LA521A_02580).
5) Porphobilinogen => Hydroxymethylbilane. 4 Porphobilinogen + H2O <=> Hydroxymethylbilane + 4 Ammonia (R00084, EC 2.5.1.61). Catalysed by hydroxymethylbilane synthase: hemC (LA521A_04410).
6) Hydroxymethylbilane => Uroporphyrinogen III. Hydroxymethylbilane <=> Uroporphyrinogen III + H2O (R03165, EC 4.2.1.75). Catalysed by uroporphyrinogen-III synthase: LA521A_36720.
7) Uroporphyrinogen III => Coproporphyrinogen III. Uroporphyrinogen III <=> Coproporphyrinogen III + 4 CO2 (R03197, EC 4.1.1.37). Catalysed by uroporphyrinogen decarboxylase: hemE (LA521A_29230).
8) Coproporphyrinogen III => Protoporphyrinogen IX. Coproporphyrinogen III + Oxygen <=> Protoporphyrinogen IX + 2 CO2 + 2 H2O (R03220, EC 1.3.3.3). Catalysed by coproporphyrinogen III oxidase: hemF (LA521A_02930). Alternatively: Coproporphyrinogen III + 2 S-Adenosyl-L-methionine <=> Protoporphyrinogen IX + 2 CO2 + 2 L-Methionine + 2 5'-Deoxyadenosine (R06895, EC 1.3.98.3). Catalysed by oxygen-independent coproporphyrinogen III oxidase: hemN (LA521A_05690), hemN (LA521A_17400).
9) Protoporphyrinogen IX => Protoporphyrin. Protoporphyrinogen IX + 3 Acceptor <=> Protoporphyrin + 3 Reduced acceptor (R12605, EC 1.3.99.-). Catalysed by protoporphyrinogen IX oxidase: LA521A_26300.
10) Protoporphyrin => Heme. Protoporphyrin + Fe2+ <=> Heme + 2 H+ (R00310, EC 4.98.1.1). Catalysed by protoporphyrin/coproporphyrin ferrochelatase: hemH (LA521A_01520).

## Cobalamin biosynthesis, cobyrinate a,c-diamide => cobalamin (module M00122, complete in this genome)
1) Cob(II)yrinate a,c diamide => Adenosyl cobyrinate a,c diamide. 2 ATP + 2 Cob(II)yrinate a,c diamide + [Reduced NADPH---hemoprotein reductase] <=> 2 Triphosphate + 2 Adenosyl cobyrinate a,c diamide + [Oxidized NADPH---hemoprotein reductase] (R12184, EC 2.5.1.17). Catalysed by cob(I)alamin adenosyltransferase: LA521A_08760; cob(I)alamin adenosyltransferase: cobO (LA521A_07820).
2) Adenosyl cobyrinate a,c diamide => Adenosyl cobyrinate hexaamide. Adenosyl cobyrinate a,c diamide + 4 L-Glutamine + 4 ATP + 4 H2O <=> Adenosyl cobyrinate hexaamide + 4 L-Glutamate + 4 Orthophosphate + 4 ADP (R05225, EC 6.3.5.10). Catalysed by adenosylcobyric acid synthase: LA521A_07860.
3) Adenosyl cobyrinate hexaamide => Adenosyl cobinamide. ATP + Adenosyl cobyrinate hexaamide + (R)-1-Aminopropan-2-ol <=> ADP + Orthophosphate + Adenosyl cobinamide (R07302, EC 6.3.1.10). Catalysed by cobalamin biosynthesis protein CobC: cobD (LA521A_07850); adenosylcobinamide-phosphate synthase: cbiB (LA521A_07840).
4) Adenosyl cobinamide => Adenosyl cobinamide phosphate. Adenosyl cobinamide + ATP <=> Adenosyl cobinamide phosphate + ADP (R05221, EC 2.7.1.156). Catalysed by adenosylcobinamide kinase / adenosylcobinamide-phosphate guanylyltransferase: cobU (LA521A_07870). Alternatively: Adenosyl cobinamide + GTP <=> Adenosyl cobinamide phosphate + GDP (R06558, EC 2.7.1.156). Catalysed by adenosylcobinamide kinase / adenosylcobinamide-phosphate guanylyltransferase: cobU.
- Alternative to steps 3-4: Adenosyl cobyrinate hexaamide => Adenosyl cobinamide phosphate. Adenosyl cobyrinate hexaamide + D-1-Aminopropan-2-ol O-phosphate + ATP <=> Adenosyl cobinamide phosphate + ADP + Orthophosphate (R06529, EC 6.3.1.10). Catalysed by cobalamin biosynthesis protein CobC: cobD; adenosylcobinamide-phosphate synthase: cbiB.
5) Adenosyl cobinamide phosphate => Adenosine-GDP-cobinamide. Adenosyl cobinamide phosphate + GTP <=> Adenosine-GDP-cobinamide + Diphosphate (R05222, EC 2.7.7.62). Catalysed by adenosylcobinamide kinase / adenosylcobinamide-phosphate guanylyltransferase: cobU.
6) New starting compound: Dimethylbenzimidazole => N1-(5-Phospho-alpha-D-ribosyl)-5,6-dimethylbenzimidazole. Nicotinate D-ribonucleotide + Dimethylbenzimidazole <=> Nicotinate + N1-(5-Phospho-alpha-D-ribosyl)-5,6-dimethylbenzimidazole + H+ (R04148, EC 2.4.2.21). Catalysed by nicotinate-nucleotide--dimethylbenzimidazole phosphoribosyltransferase: cobT (LA521A_07880).
7) N1-(5-Phospho-alpha-D-ribosyl)-5,6-dimethylbenzimidazole => alpha-Ribazole. N1-(5-Phospho-alpha-D-ribosyl)-5,6-dimethylbenzimidazole + H2O <=> alpha-Ribazole + Orthophosphate (R04594, EC 3.1.3.73). Catalysed by alpha-ribazole phosphatase: LA521A_07890.
8) Adenosine-GDP-cobinamide + alpha-Ribazole => Cobamide coenzyme. Cobamide coenzyme + GMP <=> Adenosine-GDP-cobinamide + alpha-Ribazole (R05223, EC 2.7.8.26). Catalysed by adenosylcobinamide-GDP ribazoletransferase: LA521A_07900.

## Pimeloyl-ACP biosynthesis, BioC-BioH pathway, malonyl-ACP => pimeloyl-ACP (module M00572, complete in this genome)
1) Malonyl-[acyl-carrier protein] => Malonyl-[acp] methyl ester. S-Adenosyl-L-methionine + Malonyl-[acyl-carrier protein] <=> S-Adenosyl-L-homocysteine + Malonyl-[acp] methyl ester (R09543, EC 2.1.1.197). Catalysed by malonyl-CoA O-methyltransferase: bioC (LA521A_01260).
2) Malonyl-[acp] methyl ester => 3-Ketoglutaryl-[acp] methyl ester. Malonyl-[acp] methyl ester + Malonyl-[acyl-carrier protein] <=> 3-Ketoglutaryl-[acp] methyl ester + CO2 + Acyl-carrier protein (R10115, EC 2.3.1.179, 2.3.1.41). Catalysed by 3-oxoacyl-[acyl-carrier-protein] synthase I: LA521A_02800; 3-oxoacyl-[acyl-carrier-protein] synthase II: fabF (LA521A_24400).
3) 3-Ketoglutaryl-[acp] methyl ester => 3-Hydroxyglutaryl-[acp] methyl ester. 3-Ketoglutaryl-[acp] methyl ester + NADPH + H+ <=> 3-Hydroxyglutaryl-[acp] methyl ester + NADP+ (R10116, EC 1.1.1.100). Catalysed by 3-oxoacyl-[acyl-carrier protein] reductase: fabG (LA521A_02760), LA521A_04640, LA521A_22210, fabG (LA521A_24420).
4) 3-Hydroxyglutaryl-[acp] methyl ester => Enoylglutaryl-[acp] methyl ester. 3-Hydroxyglutaryl-[acp] methyl ester <=> Enoylglutaryl-[acp] methyl ester + H2O (R10117, EC 4.2.1.59). Catalysed by 3-hydroxyacyl-[acyl-carrier-protein] dehydratase: fabZ (LA521A_11580).
5) Enoylglutaryl-[acp] methyl ester => Glutaryl-[acp] methyl ester. Enoylglutaryl-[acp] methyl ester + NADPH + H+ <=> Glutaryl-[acp] methyl ester + NADP+ (R10118, EC 1.3.1.10). Catalysed by enoyl-[acyl-carrier protein] reductase I: LA521A_24740.
6) Glutaryl-[acp] methyl ester => 3-Ketopimeloyl-[acp] methyl ester. Glutaryl-[acp] methyl ester + Malonyl-[acyl-carrier protein] <=> 3-Ketopimeloyl-[acp] methyl ester + CO2 + Acyl-carrier protein (R10119, EC 2.3.1.179, 2.3.1.41). Catalysed by 3-oxoacyl-[acyl-carrier-protein] synthase I: LA521A_02800; 3-oxoacyl-[acyl-carrier-protein] synthase II: fabF.
7) 3-Ketopimeloyl-[acp] methyl ester => 3-Hydroxypimeloyl-[acp] methyl ester. 3-Ketopimeloyl-[acp] methyl ester + NADPH + H+ <=> 3-Hydroxypimeloyl-[acp] methyl ester + NADP+ (R10120, EC 1.1.1.100). Catalysed by 3-oxoacyl-[acyl-carrier protein] reductase: fabG, LA521A_04640, LA521A_22210.
8) 3-Hydroxypimeloyl-[acp] methyl ester => Enoylpimeloyl-[acp] methyl ester. 3-Hydroxypimeloyl-[acp] methyl ester <=> Enoylpimeloyl-[acp] methyl ester + H2O (R10121, EC 4.2.1.59). Catalysed by 3-hydroxyacyl-[acyl-carrier-protein] dehydratase: fabZ.
9) Enoylpimeloyl-[acp] methyl ester => Pimeloyl-[acyl-carrier protein] methyl ester. Enoylpimeloyl-[acp] methyl ester + NADPH + H+ <=> Pimeloyl-[acyl-carrier protein] methyl ester + NADP+ (R10122, EC 1.3.1.10). Catalysed by enoyl-[acyl-carrier protein] reductase I: LA521A_24740.
10) Pimeloyl-[acyl-carrier protein] methyl ester => Pimeloyl-[acyl-carrier protein]. Pimeloyl-[acyl-carrier protein] methyl ester + H2O <=> Pimeloyl-[acyl-carrier protein] + Methanol (R09725, EC 3.1.1.85). Catalysed by pimeloyl-[acyl-carrier protein] methyl ester esterase: bioH (LA521A_01250).

## Riboflavin biosynthesis, plants and bacteria, GTP => riboflavin/FMN/FAD (module M00125, complete in this genome)
1) GTP => 2,5-Diamino-6-(5-phospho-D-ribosylamino)pyrimidin-4(3H)-one. GTP + 4 H2O <=> Formate + 2,5-Diamino-6-(5-phospho-D-ribosylamino)pyrimidin-4(3H)-one + 2 Orthophosphate (R00425, EC 3.5.4.25). Catalysed by 3,4-dihydroxy 2-butanone 4-phosphate synthase / GTP cyclohydrolase II: ribB (LA521A_07260).
2) 2,5-Diamino-6-(5-phospho-D-ribosylamino)pyrimidin-4(3H)-one => 5-Amino-6-(5'-phosphoribosylamino)uracil. 2,5-Diamino-6-(5-phospho-D-ribosylamino)pyrimidin-4(3H)-one + H2O <=> 5-Amino-6-(5'-phosphoribosylamino)uracil + Ammonia (R03459, EC 3.5.4.26). Catalysed by diaminohydroxyphosphoribosylaminopyrimidine deaminase / 5-amino-6-(5-phosphoribosylamino)uracil reductase: ribD (LA521A_07230).
3) 5-Amino-6-(5'-phosphoribosylamino)uracil => 5-Amino-6-(5'-phospho-D-ribitylamino)uracil. 5-Amino-6-(5'-phospho-D-ribitylamino)uracil + NADP+ <=> 5-Amino-6-(5'-phosphoribosylamino)uracil + NADPH + H+ (R03458, EC 1.1.1.193). Catalysed by diaminohydroxyphosphoribosylaminopyrimidine deaminase / 5-amino-6-(5-phosphoribosylamino)uracil reductase: ribD.
4) 5-Amino-6-(5'-phospho-D-ribitylamino)uracil => 5-Amino-6-(1-D-ribitylamino)uracil. 5-Amino-6-(5'-phospho-D-ribitylamino)uracil + H2O <=> 5-Amino-6-(1-D-ribitylamino)uracil + Orthophosphate (R07280, EC 3.1.3.104). Catalysed by FMN hydrolase / 5-amino-6-(5-phospho-D-ribitylamino)uracil phosphatase: LA521A_05000.
5) New starting compound: D-Ribulose 5-phosphate => L-3,4-Dihydroxybutan-2-one 4-phosphate. D-Ribulose 5-phosphate <=> L-3,4-Dihydroxybutan-2-one 4-phosphate + Formate (R07281, EC 4.1.99.12). Catalysed by 3,4-dihydroxy 2-butanone 4-phosphate synthase / GTP cyclohydrolase II: ribB.
6) 5-Amino-6-(1-D-ribitylamino)uracil + L-3,4-Dihydroxybutan-2-one 4-phosphate => 6,7-Dimethyl-8-(D-ribityl)lumazine. 5-Amino-6-(1-D-ribitylamino)uracil + L-3,4-Dihydroxybutan-2-one 4-phosphate <=> 6,7-Dimethyl-8-(D-ribityl)lumazine + 2 H2O + Orthophosphate (R04457, EC 2.5.1.78). Catalysed by 6,7-dimethyl-8-ribityllumazine synthase: ribH (LA521A_07270).
7) 6,7-Dimethyl-8-(D-ribityl)lumazine => Riboflavin. 2 6,7-Dimethyl-8-(D-ribityl)lumazine <=> Riboflavin + 5-Amino-6-(1-D-ribitylamino)uracil (R00066, EC 2.5.1.9). Catalysed by riboflavin synthase: LA521A_07250.
8) Riboflavin => FMN. ATP + Riboflavin <=> ADP + FMN (R00549, EC 2.7.1.26). Catalysed by riboflavin kinase / FMN adenylyltransferase: LA521A_12370.
9) FMN => FAD. ATP + FMN <=> Diphosphate + FAD (R00161, EC 2.7.7.2). Catalysed by riboflavin kinase / FMN adenylyltransferase: LA521A_12370.

## Siroheme biosynthesis, glutamyl-tRNA => siroheme (module M00846, complete in this genome)
1) L-Glutamyl-tRNA(Glu) => (S)-4-Amino-5-oxopentanoate. Reaction R04109 (hemA), as in step 2 of module M00121.
2) (S)-4-Amino-5-oxopentanoate => 5-Aminolevulinate. Reaction R02272 (hemL), as in step 3 of module M00121.
3) 5-Aminolevulinate => Porphobilinogen. Reaction R00036 (hemB), as in step 4 of module M00121.
4) Porphobilinogen => Hydroxymethylbilane. Reaction R00084 (hemC), as in step 5 of module M00121.
5) Hydroxymethylbilane => Uroporphyrinogen III. Reaction R03165 (LA521A_36720), as in step 6 of module M00121.
6) Uroporphyrinogen III => Precorrin 2. 2 S-Adenosyl-L-methionine + Uroporphyrinogen III <=> 2 S-Adenosyl-L-homocysteine + Precorrin 2 (R03194, EC 2.1.1.107). Catalysed by uroporphyrin-III C-methyltransferase / precorrin-2 dehydrogenase / sirohydrochlorin ferrochelatase: cysG (LA521A_28690); uroporphyrin-III C-methyltransferase: LA521A_36710.
7) Precorrin 2 => Sirohydrochlorin. Precorrin 2 + NAD+ <=> Sirohydrochlorin + NADH + H+ (R03947, EC 1.3.1.76). Catalysed by uroporphyrin-III C-methyltransferase / precorrin-2 dehydrogenase / sirohydrochlorin ferrochelatase: cysG.
8) Sirohydrochlorin => Siroheme. Siroheme + 2 H+ <=> Fe2+ + Sirohydrochlorin (R02864, EC 4.99.1.4). Catalysed by uroporphyrin-III C-methyltransferase / precorrin-2 dehydrogenase / sirohydrochlorin ferrochelatase: cysG.

## Tetrahydrofolate biosynthesis, GTP => THF (module M00126, complete in this genome)
1) GTP => Formamidopyrimidine nucleoside triphosphate. GTP + H2O <=> Formamidopyrimidine nucleoside triphosphate (R00428, EC 3.5.4.16). Catalysed by GTP cyclohydrolase IA: folE (LA521A_00650); GTP cyclohydrolase IB: folE2 (LA521A_23690).
2) Formamidopyrimidine nucleoside triphosphate => 2,5-Diaminopyrimidine nucleoside triphosphate. Formamidopyrimidine nucleoside triphosphate + H2O <=> 2,5-Diaminopyrimidine nucleoside triphosphate + Formate (R05046, EC 3.5.4.16). Catalysed by GTP cyclohydrolase IA: folE; GTP cyclohydrolase IB: folE2.
3) 2,5-Diaminopyrimidine nucleoside triphosphate <=> 2,5-Diamino-6-(5'-triphosphoryl-3',4'-trihydroxy-2'-oxopentyl)-amino-4-oxopyrimidine (R05048, EC 3.5.4.16). Catalysed by GTP cyclohydrolase IA: folE; GTP cyclohydrolase IB: folE2.
4) 2,5-Diamino-6-(5'-triphosphoryl-3',4'-trihydroxy-2'-oxopentyl)-amino-4-oxopyrimidine => 7,8-Dihydroneopterin 3'-triphosphate. 7,8-Dihydroneopterin 3'-triphosphate + H2O <=> 2,5-Diamino-6-(5'-triphosphoryl-3',4'-trihydroxy-2'-oxopentyl)-amino-4-oxopyrimidine (R04639, EC 3.5.4.16). Catalysed by GTP cyclohydrolase IA: folE; GTP cyclohydrolase IB: folE2.
5) 7,8-Dihydroneopterin 3'-triphosphate => Dihydroneopterin phosphate. Reaction R04638. No gene is listed for this step.
6) Dihydroneopterin phosphate => 7,8-Dihydroneopterin. Reaction R04621. No gene is listed for this step.
- Alternative to steps 5-6: 7,8-Dihydroneopterin 3'-triphosphate => 7,8-Dihydroneopterin. 7,8-Dihydroneopterin 3'-triphosphate + 3 H2O <=> 7,8-Dihydroneopterin + 3 Orthophosphate (R04620, EC 3.1.3.1). Catalysed by alkaline phosphatase: LA521A_10500.
7) 7,8-Dihydroneopterin => 6-(Hydroxymethyl)-7,8-dihydropterin. 7,8-Dihydroneopterin <=> Glycolaldehyde + 6-(Hydroxymethyl)-7,8-dihydropterin (R03504, EC 4.1.2.25). Catalysed by 7,8-dihydroneopterin aldolase/epimerase/oxygenase: folB (LA521A_35420).
8) 6-(Hydroxymethyl)-7,8-dihydropterin => 6-Hydroxymethyl-7,8-dihydropterin diphosphate. ATP + 6-(Hydroxymethyl)-7,8-dihydropterin <=> AMP + 6-Hydroxymethyl-7,8-dihydropterin diphosphate (R03503, EC 2.7.6.3). Catalysed by 2-amino-4-hydroxy-6-hydroxymethyldihydropteridine diphosphokinase: folK (LA521A_13040), folK (LA521A_35410).
9) From the product of step 7: 6-(Hydroxymethyl)-7,8-dihydropterin => Dihydropteroate. 6-(Hydroxymethyl)-7,8-dihydropterin + 4-Aminobenzoate <=> Dihydropteroate + H2O (R03066, EC 2.5.1.15). Catalysed by dihydropteroate synthase: folP (LA521A_10850).
10) From the product of step 8: 6-Hydroxymethyl-7,8-dihydropterin diphosphate => Dihydropteroate. 6-Hydroxymethyl-7,8-dihydropterin diphosphate + 4-Aminobenzoate <=> Diphosphate + Dihydropteroate (R03067, EC 2.5.1.15). Catalysed by dihydropteroate synthase: folP.
11) Dihydropteroate => Dihydrofolate. ATP + Dihydropteroate + L-Glutamate <=> ADP + Orthophosphate + Dihydrofolate (R02237, EC 6.3.2.12, 6.3.2.17). Catalysed by dihydrofolate synthase / folylpolyglutamate synthase: folC (LA521A_10140).
12) Dihydrofolate <=> Tetrahydrofolate. Tetrahydrofolate + NAD+ <=> Dihydrofolate + NADH + H+ (R00936, EC 1.5.1.3). Catalysed by dihydrofolate reductase: LA521A_08670. Alternatively: Tetrahydrofolate + NADP+ <=> Dihydrofolate + NADPH + H+ (R00939, EC 1.5.1.3). Catalysed by dihydrofolate reductase: LA521A_08670.

## Pyrimidine ribonucleotide biosynthesis, UMP => UDP/UTP,CDP/CTP (module M00052, complete in this genome)
1) UMP <=> UDP. ATP + UMP <=> ADP + UDP (R00158, EC 2.7.4.22). Catalysed by uridylate kinase: pyrH (LA521A_11670).
2) UDP <=> UTP. ATP + UDP <=> ADP + UTP (R00156, EC 2.7.4.6). Catalysed by nucleoside-diphosphate kinase: ndk (LA521A_15640).
3) UTP => CTP. ATP + UTP + Ammonia <=> ADP + Orthophosphate + CTP (R00571, EC 6.3.4.2). Catalysed by CTP synthase: LA521A_10670. Alternatively: ATP + UTP + L-Glutamine + H2O <=> ADP + Orthophosphate + CTP + L-Glutamate (R00573, EC 6.3.4.2). Catalysed by CTP synthase: LA521A_10670.
4) CTP <=> CDP. ATP + CDP <=> ADP + CTP (R00570, EC 2.7.4.6). Catalysed by nucleoside-diphosphate kinase: ndk.

## NAD biosynthesis, aspartate => quinolinate => NAD (module M00115, complete in this genome)
1) L-Aspartate => Iminoaspartate. L-Aspartate + Oxygen <=> Iminoaspartate + Hydrogen peroxide (R00481, EC 1.4.3.16). Catalysed by L-aspartate oxidase: LA521A_17500.
2) Iminoaspartate => Quinolinate. Quinolinate + 2 H2O + Orthophosphate <=> Iminoaspartate + Glycerone phosphate (R04292, EC 2.5.1.72). Catalysed by quinolinate synthase: nadA (LA521A_17490).
3) Quinolinate => Nicotinate D-ribonucleotide. Nicotinate D-ribonucleotide + Diphosphate + CO2 <=> Quinolinate + 5-Phospho-alpha-D-ribose 1-diphosphate (R03348, EC 2.4.2.19). Catalysed by nicotinate-nucleotide pyrophosphorylase (carboxylating): nadC (LA521A_27870).
4) Nicotinate D-ribonucleotide => Deamino-NAD+. ATP + Nicotinate D-ribonucleotide <=> Diphosphate + Deamino-NAD+ (R03005, EC 2.7.7.18). Catalysed by nicotinate-nucleotide adenylyltransferase: nadD (LA521A_11270).
5) Deamino-NAD+ => NAD+. ATP + Deamino-NAD+ + L-Glutamine + H2O <=> AMP + Diphosphate + NAD+ + L-Glutamate (R00257, EC 6.3.5.1). Catalysed by NAD+ synthase (glutamine-hydrolysing): LA521A_07660.

## Pantothenate biosynthesis, valine/L-aspartate => pantothenate (module M00119, complete in this genome)
1) L-Valine <=> 3-Methyl-2-oxobutanoic acid. L-Valine + 2-Oxoglutarate <=> 3-Methyl-2-oxobutanoic acid + L-Glutamate (R01214, EC 2.6.1.42). Catalysed by branched-chain amino acid aminotransferase: LA521A_30020, LA521A_32090.
2) 3-Methyl-2-oxobutanoic acid => 2-Dehydropantoate. 5,10-Methylenetetrahydrofolate + 3-Methyl-2-oxobutanoic acid + H2O <=> Tetrahydrofolate + 2-Dehydropantoate (R01226, EC 2.1.2.11). Catalysed by 3-methyl-2-oxobutanoate hydroxymethyltransferase: panB (LA521A_13050).
3) 2-Dehydropantoate => (R)-Pantoate. (R)-Pantoate + NADP+ <=> 2-Dehydropantoate + NADPH + H+ (R02472, EC 1.1.1.169). Catalysed by 2-dehydropantoate 2-reductase: panE (LA521A_37160).
4) New starting compound: L-Aspartate => beta-Alanine. L-Aspartate <=> beta-Alanine + CO2 (R00489, EC 4.1.1.11). Catalysed by aspartate 1-decarboxylase: LA521A_13070.
5) (R)-Pantoate + beta-Alanine => Pantothenate. ATP + (R)-Pantoate + beta-Alanine <=> AMP + Diphosphate + Pantothenate (R02473, EC 6.3.2.1). Catalysed by pantoate--beta-alanine ligase: panC (LA521A_13060).

## Coenzyme A biosynthesis, pantothenate => CoA (module M00120, complete in this genome)
1) Pantothenate => D-4'-Phosphopantothenate. ATP + Pantothenate <=> ADP + D-4'-Phosphopantothenate (R03018, EC 2.7.1.33). Catalysed by type III pantothenate kinase: LA521A_06030.
2) D-4'-Phosphopantothenate => (R)-4'-Phosphopantothenoyl-L-cysteine. CTP + D-4'-Phosphopantothenate + L-Cysteine <=> CMP + Diphosphate + (R)-4'-Phosphopantothenoyl-L-cysteine (R04231, EC 6.3.2.5). Catalysed by phosphopantothenoylcysteine decarboxylase / phosphopantothenate---cysteine ligase: LA521A_35860.
3) (R)-4'-Phosphopantothenoyl-L-cysteine => Pantetheine 4'-phosphate. (R)-4'-Phosphopantothenoyl-L-cysteine <=> Pantetheine 4'-phosphate + CO2 (R03269, EC 4.1.1.36). Catalysed by phosphopantothenoylcysteine decarboxylase / phosphopantothenate---cysteine ligase: LA521A_35860.
4) Pantetheine 4'-phosphate => Dephospho-CoA. ATP + Pantetheine 4'-phosphate <=> Diphosphate + Dephospho-CoA (R03035, EC 2.7.7.3). Catalysed by pantetheine-phosphate adenylyltransferase: coaD (LA521A_26640).
5) Dephospho-CoA => CoA. ATP + Dephospho-CoA <=> ADP + CoA (R00130, EC 2.7.1.24). Catalysed by dephospho-CoA kinase: coaE (LA521A_07560).

## Biotin biosynthesis, pimeloyl-ACP/CoA => biotin (module M00123, complete in this genome)
1) Pimeloyl-[acyl-carrier protein] => 8-Amino-7-oxononanoate. Pimeloyl-[acyl-carrier protein] + L-Alanine <=> 8-Amino-7-oxononanoate + Acyl-carrier protein + CO2 (R10124, EC 2.3.1.47). Catalysed by 8-amino-7-oxononanoate synthase: bioF (LA521A_01230).
2) New starting compound: Pimeloyl-CoA => 8-Amino-7-oxononanoate. Pimeloyl-CoA + L-Alanine <=> 8-Amino-7-oxononanoate + CoA + CO2 (R03210, EC 2.3.1.47). Catalysed by 8-amino-7-oxononanoate synthase: bioF.
3) 8-Amino-7-oxononanoate => 7,8-Diaminononanoate. S-Adenosyl-L-methionine + 8-Amino-7-oxononanoate <=> S-Adenosyl-4-methylthio-2-oxobutanoate + 7,8-Diaminononanoate (R03231, EC 2.6.1.62). Catalysed by adenosylmethionine---8-amino-7-oxononanoate aminotransferase: bioA (LA521A_08460).
4) 7,8-Diaminononanoate => Dethiobiotin. ATP + 7,8-Diaminononanoate + CO2 <=> ADP + Orthophosphate + Dethiobiotin (R03182, EC 6.3.3.3). Catalysed by dethiobiotin synthetase: bioD (LA521A_33790).
5) Dethiobiotin => Biotin. Dethiobiotin + Sulfur donor + 2 S-Adenosyl-L-methionine + 2 e- + 2 H+ <=> Biotin + 2 L-Methionine + 2 5'-Deoxyadenosine (R01078, EC 2.8.1.6). Catalysed by biotin synthase: bioB (LA521A_01220).

## Molybdenum cofactor biosynthesis, GTP => molybdenum cofactor (module M00880, complete in this genome)
1) GTP => (8S)-3',8-Cyclo-7,8-dihydroguanosine 5'-triphosphate. GTP + S-Adenosyl-L-methionine + Reduced acceptor <=> (8S)-3',8-Cyclo-7,8-dihydroguanosine 5'-triphosphate + 5'-Deoxyadenosine + L-Methionine + Acceptor (R09394, EC 4.1.99.22). Catalysed by GTP 3',8-cyclase: moaA (LA521A_24620).
2) (8S)-3',8-Cyclo-7,8-dihydroguanosine 5'-triphosphate => Precursor Z. (8S)-3',8-Cyclo-7,8-dihydroguanosine 5'-triphosphate + H2O <=> Precursor Z + Diphosphate (R11372, EC 4.6.1.17). Catalysed by cyclic pyranopterin monophosphate synthase: moaC (LA521A_24610).
3) Precursor Z => Molybdopterin. Precursor Z + 2 Thiocarboxy-[sulfur-carrier protein] <=> Molybdopterin + 2 Sulfur-carrier protein (R09395, EC 2.8.1.12). Catalysed by molybdopterin synthase catalytic subunit: LA521A_24590.
4) Molybdopterin => Adenylated molybdopterin. ATP + Molybdopterin <=> Diphosphate + Adenylated molybdopterin (R09726, EC 2.7.7.75). Catalysed by molybdopterin adenylyltransferase: moaB (LA521A_09220).
5) Adenylated molybdopterin => Molybdoenzyme molybdenum cofactor. Adenylated molybdopterin + Molybdate <=> Molybdoenzyme molybdenum cofactor + AMP + H2O (R09735, EC 2.10.1.1). Catalysed by molybdopterin molybdotransferase: LA521A_15720.

## Adenine ribonucleotide biosynthesis, IMP => ADP,ATP (module M00049, complete in this genome)
1) IMP => N6-(1,2-Dicarboxyethyl)-AMP. GTP + IMP + L-Aspartate <=> GDP + Orthophosphate + N6-(1,2-Dicarboxyethyl)-AMP (R01135, EC 6.3.4.4). Catalysed by adenylosuccinate synthase: LA521A_10920.
